A KEGG organism pathway
Organism: Gordonia rubripertincta (Prokaryotes > Bacteria > Actinomycetota > Gordonia) (part 3 of 9)
Projected from a reference pathway through KEGG orthologs, so not all of it need apply to this organism.

[Reaction sequence 17]
Step 2: dADP <=> dATP. ATP + dADP <=> ADP + dATP (R01137, EC 2.7.4.6). Catalysed by nucleoside-diphosphate kinase: ndkA (GCWB2_15040).
Step 3: New starting compound: GDP <=> dGDP. dGDP + Thioredoxin disulfide + H2O <=> GDP + Thioredoxin (R02019, EC 1.17.4.1). Catalysed by ribonucleoside-diphosphate reductase alpha chain: nrdE; ribonucleoside-diphosphate reductase beta chain: nrdF2, nrdB.
Step 4: dGDP <=> dGTP. ATP + dGDP <=> ADP + dGTP (R01857, EC 2.7.4.6). Catalysed by nucleoside-diphosphate kinase: ndkA.
Step 5: New starting compound: CDP <=> dCDP. dCDP + Thioredoxin disulfide + H2O <=> Thioredoxin + CDP (R02024, EC 1.17.4.1). Catalysed by ribonucleoside-diphosphate reductase alpha chain: nrdE; ribonucleoside-diphosphate reductase beta chain: nrdF2, nrdB.
Step 6: dCDP <=> dCTP. ATP + dCDP <=> ADP + dCTP (R02326, EC 2.7.4.6). Catalysed by nucleoside-diphosphate kinase: ndkA.
Step 7: New starting compound: UDP <=> dUDP. dUDP + Thioredoxin disulfide + H2O <=> Thioredoxin + UDP (R02018, EC 1.17.4.1). Catalysed by ribonucleoside-diphosphate reductase alpha chain: nrdE; ribonucleoside-diphosphate reductase beta chain: nrdF2, nrdB.
Step 8: dUDP <=> dUTP. ATP + dUDP <=> ADP + dUTP (R02331, EC 2.7.4.6). Catalysed by nucleoside-diphosphate kinase: ndkA.

[Reaction sequence 18]
Step 1: L-Glutamyl-tRNA(Glu) <=> (S)-4-Amino-5-oxopentanoate. Reaction R04109 (hemA), as in step 1 of reaction sequence 16.
Step 2: (S)-4-Amino-5-oxopentanoate <=> 5-Aminolevulinate. Reaction R02272 (hemL), as in step 2 of reaction sequence 16.
Step 3: 5-Aminolevulinate <=> Porphobilinogen. Reaction R00036 (hemB), as in step 3 of reaction sequence 16.
Step 4: Porphobilinogen <=> Hydroxymethylbilane. Reaction R00084 (hemC), as in step 4 of reaction sequence 16.
Step 5: Hydroxymethylbilane <=> Uroporphyrinogen III. Reaction R03165 (GCWB2_18165, cysG1), as in step 5 of reaction sequence 16.
Step 6: Uroporphyrinogen III <=> Precorrin 2. 2 S-Adenosyl-L-methionine + Uroporphyrinogen III <=> 2 S-Adenosyl-L-homocysteine + Precorrin 2 (R03194, EC 2.1.1.107). Catalysed by uroporphyrin-III C-methyltransferase / precorrin-2 dehydrogenase / sirohydrochlorin ferrochelatase: cysG2 (GCWB2_14575); uroporphyrinogen III methyltransferase / synthase: cysG1.
Step 7: Precorrin 2 <=> Sirohydrochlorin. Precorrin 2 + NAD+ <=> Sirohydrochlorin + NADH + H+ (R03947, EC 1.3.1.76). Catalysed by uroporphyrin-III C-methyltransferase / precorrin-2 dehydrogenase / sirohydrochlorin ferrochelatase: cysG2.
Step 8: Sirohydrochlorin <=> Siroheme. Siroheme + 2 H+ <=> Fe2+ + Sirohydrochlorin (R02864, EC 4.99.1.4). Catalysed by uroporphyrin-III C-methyltransferase / precorrin-2 dehydrogenase / sirohydrochlorin ferrochelatase: cysG2.

[Reaction sequence 19]
Step 1: UDP <=> dUDP. Reaction R02018 (nrdE, nrdF2, nrdB), as in step 7 of reaction sequence 17.
Step 2: dUDP <=> dUTP. Reaction R02331 (ndkA), as in step 8 of reaction sequence 17.
Step 3: dUTP <=> dUMP. dUTP + H2O <=> dUMP + Diphosphate (R02100, EC 3.6.1.23). Catalysed by dUTP diphosphatase: dut (GCWB2_14085).
Step 4: dUMP <=> dTMP. dUMP + 5,10-Methylenetetrahydrofolate <=> Dihydrofolate + dTMP (R02101, EC 2.1.1.45). Catalysed by thymidylate synthase: thyA (GCWB2_14405). Alternatively: 5,10-Methylenetetrahydrofolate + dUMP + NADPH + H+ <=> Tetrahydrofolate + dTMP + NADP+ (R06613, EC 2.1.1.148). Catalysed by thymidylate synthase (FAD): thyX (GCWB2_14380).
Step 5: dTMP <=> dTDP. ATP + dTMP <=> ADP + dTDP (R02094, EC 2.7.4.9). Catalysed by dTMP kinase: tmk (GCWB2_18545).
Step 6: dTDP <=> dTTP. ATP + dTDP <=> ADP + dTTP (R02093, EC 2.7.4.6). Catalysed by nucleoside-diphosphate kinase: ndkA.

[Reaction sequence 20]
Step 1: D-Fructose 6-phosphate <=> D-Glucosamine 6-phosphate. L-Glutamine + D-Fructose 6-phosphate <=> L-Glutamate + D-Glucosamine 6-phosphate (R00768, EC 2.6.1.16). Catalysed by glutamine---fructose-6-phosphate transaminase (isomerizing): glmS1 (GCWB2_08420).
Step 2: D-Glucosamine 6-phosphate <=> alpha-D-Glucosamine 1-phosphate. alpha-D-Glucosamine 1-phosphate <=> D-Glucosamine 6-phosphate (R02060, EC 5.4.2.10). Catalysed by phosphoglucosamine mutase: glmM (GCWB2_08325).
Step 3: alpha-D-Glucosamine 1-phosphate <=> N-Acetyl-alpha-D-glucosamine 1-phosphate. Acetyl-CoA + alpha-D-Glucosamine 1-phosphate <=> CoA + N-Acetyl-alpha-D-glucosamine 1-phosphate (R05332, EC 2.3.1.157). Catalysed by bifunctional UDP-N-acetylglucosamine pyrophosphorylase / glucosamine-1-phosphate N-acetyltransferase: glmU (GCWB2_07670).
Step 4: N-Acetyl-alpha-D-glucosamine 1-phosphate <=> UDP-N-acetyl-alpha-D-glucosamine. UTP + N-Acetyl-alpha-D-glucosamine 1-phosphate <=> Diphosphate + UDP-N-acetyl-alpha-D-glucosamine (R00416, EC 2.7.7.23). Catalysed by bifunctional UDP-N-acetylglucosamine pyrophosphorylase / glucosamine-1-phosphate N-acetyltransferase: glmU.
Step 5: UDP-N-acetyl-alpha-D-glucosamine <=> UDP-N-acetyl-3-(1-carboxyvinyl)-D-glucosamine. Phosphoenolpyruvate + UDP-N-acetyl-alpha-D-glucosamine <=> UDP-N-acetyl-3-(1-carboxyvinyl)-D-glucosamine + Orthophosphate (R00660, EC 2.5.1.7). Catalysed by UDP-N-acetylglucosamine 1-carboxyvinyltransferase: murA (GCWB2_09435).
Step 6: UDP-N-acetyl-3-(1-carboxyvinyl)-D-glucosamine <=> UDP-N-acetylmuramate. UDP-N-acetylmuramate + NAD+ <=> UDP-N-acetyl-3-(1-carboxyvinyl)-D-glucosamine + NADH + H+ (R03191, EC 1.3.1.98). Catalysed by UDP-N-acetylmuramate dehydrogenase: murB (GCWB2_03610). Alternatively: UDP-N-acetylmuramate + NADP+ <=> UDP-N-acetyl-3-(1-carboxyvinyl)-D-glucosamine + NADPH + H+ (R03192, EC 1.3.1.98). Catalysed by UDP-N-acetylmuramate dehydrogenase: murB.

[Reaction sequence 21]
Step 1: Acetyl-CoA + Oxaloacetate <=> Citrate. Reaction R00351 (citA, gltA1), as in step 1 of reaction sequence 3.
Step 2: Citrate <=> cis-Aconitate. Reaction R01325 (acnA, dmdA), as in step 2 of reaction sequence 3.
Step 3: cis-Aconitate <=> Isocitrate. Reaction R01900 (acnA, dmdA), as in step 2 of reaction sequence 3.
Step 4: Isocitrate <=> Glyoxylate. Isocitrate <=> Succinate + Glyoxylate (R00479, EC 4.1.3.1). Catalysed by isocitrate/methylisocitrate lyase: aceA (GCWB2_03535).
Step 5: Acetyl-CoA + Glyoxylate <=> (S)-Malate. (S)-Malate + CoA <=> Acetyl-CoA + H2O + Glyoxylate (R00472, EC 2.3.3.9). Catalysed by malate synthase: glcB (GCWB2_10735).
Step 6: (S)-Malate <=> Oxaloacetate. Reaction R00342 (mdh), as in step 10 of reaction sequence 3.

[Reaction sequence 22]
Step 1: L-Aspartate <=> Iminoaspartate. L-Aspartate + Oxygen <=> Iminoaspartate + Hydrogen peroxide (R00481, EC 1.4.3.16). Catalysed by L-aspartate oxidase: nadB (GCWB2_22630).
Step 2: Iminoaspartate <=> Quinolinate. Quinolinate + 2 H2O + Orthophosphate <=> Iminoaspartate + Glycerone phosphate (R04292, EC 2.5.1.72). Catalysed by quinolinate synthase: nadA (GCWB2_15390).
Step 3: Quinolinate <=> Nicotinate D-ribonucleotide. Nicotinate D-ribonucleotide + Diphosphate + CO2 <=> Quinolinate + 5-Phospho-alpha-D-ribose 1-diphosphate (R03348, EC 2.4.2.19). Catalysed by nicotinate-nucleotide pyrophosphorylase (carboxylating): nadC (GCWB2_15385).
Step 4: Nicotinate D-ribonucleotide <=> Deamino-NAD+. ATP + Nicotinate D-ribonucleotide <=> Diphosphate + Deamino-NAD+ (R03005, EC 2.7.7.18). Catalysed by nicotinate-nucleotide adenylyltransferase: nadD (GCWB2_16615).
Step 5: Deamino-NAD+ <=> NAD+. ATP + Deamino-NAD+ + Ammonia <=> AMP + Diphosphate + NAD+ (R00189, EC 6.3.1.5). Catalysed by NAD+ synthase: nadE1 (GCWB2_19685). Alternatively: ATP + Deamino-NAD+ + L-Glutamine + H2O <=> AMP + Diphosphate + NAD+ + L-Glutamate (R00257, EC 6.3.5.1). Catalysed by NAD+ synthase (glutamine-hydrolysing): nadE2 (GCWB2_19690).

[Reaction sequence 23 (genes listed for only part of it)]
Step 1: Geranylgeranyl diphosphate <=> Prephytoene diphosphate. 2 Geranylgeranyl diphosphate <=> Diphosphate + Prephytoene diphosphate (R02065, EC 2.5.1.32). Catalysed by 15-cis-phytoene synthase: crtB (GCWB2_22480).
Step 2: Prephytoene diphosphate <=> 15-cis-Phytoene. Prephytoene diphosphate <=> Diphosphate + 15-cis-Phytoene (R04218, EC 2.5.1.32). Catalysed by 15-cis-phytoene synthase: crtB.
Step 3: 15-cis-Phytoene <=> 15,9'-dicis-Phytofluene. Reaction R09653. No gene is listed for this step.
Step 4: 15,9'-dicis-Phytofluene <=> 9,15,9'-tricis-zeta-Carotene. Reaction R09654. No gene is listed for this step.
Step 5: 9,15,9'-tricis-zeta-Carotene <=> 9,9'-dicis-zeta-Carotene. Reaction R09655. No gene is listed for this step.
Step 6: 9,9'-dicis-zeta-Carotene <=> 7,9,9'-tricis-Neurosporene. Reaction R09656. No gene is listed for this step.
Step 7: 7,9,9'-tricis-Neurosporene <=> 7,9,7',9'-tetracis-Lycopene. Reaction R09658. No gene is listed for this step.
Step 8: 7,9,7',9'-tetracis-Lycopene <=> Lycopene. Reaction R07512. No gene is listed for this step.
Step 9: From the product of step 2: 15-cis-Phytoene <=> all-trans-Phytofluene. 15-cis-Phytoene + Acceptor <=> all-trans-Phytofluene + Reduced acceptor (R09692, EC 1.3.99.28, 1.3.99.29, 1.3.99.31). Catalysed by phytoene desaturase: crtI3 (GCWB2_02265).
Step 10: all-trans-Phytofluene <=> all-trans-zeta-Carotene. all-trans-Phytofluene + Acceptor <=> all-trans-zeta-Carotene + Reduced acceptor (R04787, EC 1.3.99.28, 1.3.99.29, 1.3.99.31). Catalysed by phytoene desaturase: crtI3.
Step 11: all-trans-zeta-Carotene <=> all-trans-Neurosporene. all-trans-zeta-Carotene + Reduced acceptor + Oxygen <=> all-trans-Neurosporene + 2 H2O + Acceptor (R04798, EC 1.3.99.26, 1.3.99.28, 1.3.99.31). Catalysed by phytoene desaturase: crtI3.
Step 12: all-trans-Neurosporene <=> Lycopene. all-trans-Neurosporene + Reduced acceptor + Oxygen <=> Lycopene + Acceptor + 2 H2O (R04800, EC 1.3.99.26, 1.3.99.31). Catalysed by phytoene desaturase: crtI3.

[Reaction sequence 24 (genes listed for only part of it)]
Step 1: AMP <=> IMP. Reaction R00181. No gene is listed for this step.
Step 2: IMP <=> Inosine. IMP + H2O <=> Inosine + Orthophosphate (R01126, EC 3.1.3.5). Catalysed by 5'-nucleotidase: GCWB2_08970.
Step 3: From the substrate of step 1: AMP <=> Adenosine. AMP + H2O <=> Adenosine + Orthophosphate (R00183, EC 3.1.3.5). Catalysed by 5'-nucleotidase: GCWB2_08970.
Step 4: Adenosine <=> Inosine. Adenosine + H2O <=> Inosine + Ammonia (R01560, EC 3.5.4.4). Catalysed by adenosine deaminase: GCWB2_08755; purine-nucleoside/S-methyl-5'-thioadenosine phosphorylase / adenosine deaminase: yfiH (GCWB2_15620).
Step 5: Inosine <=> Hypoxanthine. Inosine + Orthophosphate <=> Hypoxanthine + alpha-D-Ribose 1-phosphate (R01863, EC 2.4.2.1). Catalysed by purine-nucleoside phosphorylase: punA (GCWB2_08785); purine-nucleoside/S-methyl-5'-thioadenosine phosphorylase / adenosine deaminase: yfiH; purine/pyrimidine-nucleoside phosphorylase: GCWB2_13460.
Step 6: Hypoxanthine <=> Xanthine. Hypoxanthine + NAD+ + H2O <=> Xanthine + NADH + H+ (R01768, EC 1.17.1.4). Catalysed by xanthine dehydrogenase YagR molybdenum-binding subunit: hcrA (GCWB2_08950); xanthine dehydrogenase YagS FAD-binding subunit: hcrB (GCWB2_08955); xanthine dehydrogenase YagT iron-sulfur-binding subunit: cdhC (GCWB2_08960).
Step 7: Xanthine <=> Urate. Xanthine + NAD+ + H2O <=> Urate + NADH + H+ (R02103, EC 1.17.1.4). Catalysed by xanthine dehydrogenase YagR molybdenum-binding subunit: hcrA; xanthine dehydrogenase YagS FAD-binding subunit: hcrB; xanthine dehydrogenase YagT iron-sulfur-binding subunit: cdhC.

[Reaction sequence 25]
Step 1: L-Glutamate <=> N-Acetyl-L-glutamate. Acetyl-CoA + L-Glutamate <=> CoA + N-Acetyl-L-glutamate (R00259, EC 2.3.1.1). Catalysed by amino-acid N-acetyltransferase: argA (GCWB2_14340); glutamate N-acetyltransferase / amino-acid N-acetyltransferase: argJ (GCWB2_10280); N-acetylglutamate synthase: GCWB2_03030.
Step 2: N-Acetyl-L-glutamate <=> N-Acetyl-L-glutamate 5-phosphate. ATP + N-Acetyl-L-glutamate <=> ADP + N-Acetyl-L-glutamate 5-phosphate (R02649, EC 2.7.2.8). Catalysed by acetylglutamate kinase: argB (GCWB2_10285).
Step 3: N-Acetyl-L-glutamate 5-phosphate <=> N-Acetyl-L-glutamate 5-semialdehyde. N-Acetyl-L-glutamate 5-semialdehyde + Orthophosphate + NADP+ <=> N-Acetyl-L-glutamate 5-phosphate + NADPH + H+ (R03443, EC 1.2.1.38). Catalysed by N-acetyl-gamma-glutamyl-phosphate reductase: argC (GCWB2_10275).
Step 4: N-Acetyl-L-glutamate 5-semialdehyde <=> N-Acetylornithine. N-Acetylornithine + 2-Oxoglutarate <=> N-Acetyl-L-glutamate 5-semialdehyde + L-Glutamate (R02283, EC 2.6.1.11). Catalysed by acetylornithine/N-succinyldiaminopimelate aminotransferase: argD.
Step 5: N-Acetylornithine <=> L-Ornithine. N-Acetylornithine + L-Glutamate <=> L-Ornithine + N-Acetyl-L-glutamate (R02282, EC 2.3.1.35). Catalysed by glutamate N-acetyltransferase / amino-acid N-acetyltransferase: argJ.

[Reaction sequence 26]
Step 1: IMP <=> Xanthosine 5'-phosphate. IMP + NAD+ + H2O <=> Xanthosine 5'-phosphate + NADH + H+ (R01130, EC 1.1.1.205). Catalysed by IMP dehydrogenase: guaB1 (GCWB2_08500), GCWB2_08505.
Step 2: Xanthosine 5'-phosphate <=> GMP. ATP + Xanthosine 5'-phosphate + Ammonia <=> AMP + Diphosphate + GMP (R01230, EC 6.3.5.2). Catalysed by GMP synthase (glutamine-hydrolysing): guaA1 (GCWB2_08530), GCWB2_08695, guaA2 (GCWB2_20610), GCWB2_22985. Alternatively: ATP + Xanthosine 5'-phosphate + L-Glutamine + H2O <=> AMP + Diphosphate + GMP + L-Glutamate (R01231, EC 6.3.5.2). Catalysed by GMP synthase (glutamine-hydrolysing): guaA1, GCWB2_08695, guaA2, GCWB2_22985.
Step 3: GMP <=> GDP. ATP + GMP <=> ADP + GDP (R00332, EC 2.7.4.8). Catalysed by guanylate kinase: gmk (GCWB2_13615).
Step 4: GDP <=> GTP. ATP + GDP <=> ADP + GTP (R00330, EC 2.7.4.6). Catalysed by nucleoside-diphosphate kinase: ndkA.

[Reaction sequence 27]
Step 1: UMP <=> UDP. ATP + UMP <=> ADP + UDP (R00158, EC 2.7.4.22). Catalysed by uridylate kinase: pyrH (GCWB2_14770).
Step 2: UDP <=> UTP. ATP + UDP <=> ADP + UTP (R00156, EC 2.7.4.6). Catalysed by nucleoside-diphosphate kinase: ndkA.
Step 3: UTP <=> CTP. ATP + UTP + Ammonia <=> ADP + Orthophosphate + CTP (R00571, EC 6.3.4.2). Catalysed by CTP synthase: pyrG (GCWB2_10385). Alternatively: ATP + UTP + L-Glutamine + H2O <=> ADP + Orthophosphate + CTP + L-Glutamate (R00573, EC 6.3.4.2). Catalysed by CTP synthase: pyrG.
Step 4: CTP <=> CDP. ATP + CDP <=> ADP + CTP (R00570, EC 2.7.4.6). Catalysed by nucleoside-diphosphate kinase: ndkA.

[Reaction sequence 28]
Step 1: L-Aspartate <=> 4-Phospho-L-aspartate. Reaction R00480 (ask), as in step 1 of reaction sequence 10.
Step 2: 4-Phospho-L-aspartate <=> L-Aspartate 4-semialdehyde. Reaction R02291 (asd), as in step 2 of reaction sequence 10.
Step 3: L-Aspartate 4-semialdehyde <=> L-2,4-Diaminobutanoate. L-Glutamate + L-Aspartate 4-semialdehyde <=> 2-Oxoglutarate + L-2,4-Diaminobutanoate (R06977, EC 2.6.1.76). Catalysed by diaminobutyrate-2-oxoglutarate transaminase: ectB (GCWB2_15000).
Step 4: L-2,4-Diaminobutanoate <=> N(gamma)-Acetyldiaminobutyrate. L-2,4-Diaminobutanoate + Acetyl-CoA <=> N(gamma)-Acetyldiaminobutyrate + CoA (R06978, EC 2.3.1.178). Catalysed by L-2,4-diaminobutyric acid acetyltransferase: ectA (GCWB2_14995).
Step 5: N(gamma)-Acetyldiaminobutyrate <=> Ectoine. N(gamma)-Acetyldiaminobutyrate <=> H2O + Ectoine (R06979, EC 4.2.1.108). Catalysed by L-ectoine synthase: ectC (GCWB2_15005).

[Reaction sequence 29]
Step 1: Pantothenate <=> D-4'-Phosphopantothenate. ATP + Pantothenate <=> ADP + D-4'-Phosphopantothenate (R03018, EC 2.7.1.33). Catalysed by type I pantothenate kinase: coaA1 (GCWB2_08195); type III pantothenate kinase: coaX (GCWB2_20100).
Step 2: D-4'-Phosphopantothenate <=> (R)-4'-Phosphopantothenoyl-L-cysteine. CTP + D-4'-Phosphopantothenate + L-Cysteine <=> CMP + Diphosphate + (R)-4'-Phosphopantothenoyl-L-cysteine (R04231, EC 6.3.2.5). Catalysed by phosphopantothenoylcysteine decarboxylase / phosphopantothenate---cysteine ligase: coaBC (GCWB2_13605).
Step 3: (R)-4'-Phosphopantothenoyl-L-cysteine <=> Pantetheine 4'-phosphate. (R)-4'-Phosphopantothenoyl-L-cysteine <=> Pantetheine 4'-phosphate + CO2 (R03269, EC 4.1.1.36). Catalysed by phosphopantothenoylcysteine decarboxylase / phosphopantothenate---cysteine ligase: coaBC.
Step 4: Pantetheine 4'-phosphate <=> Dephospho-CoA. ATP + Pantetheine 4'-phosphate <=> Diphosphate + Dephospho-CoA (R03035, EC 2.7.7.3). Catalysed by pantetheine-phosphate adenylyltransferase: coaD (GCWB2_14985).
Step 5: Dephospho-CoA <=> CoA. ATP + Dephospho-CoA <=> ADP + CoA (R00130, EC 2.7.1.24). Catalysed by dephospho-CoA kinase: coaE (GCWB2_10165).

[Reaction sequence 30]
Step 1: Pimeloyl-[acyl-carrier protein] <=> 8-Amino-7-oxononanoate. Pimeloyl-[acyl-carrier protein] + L-Alanine <=> 8-Amino-7-oxononanoate + Acyl-carrier protein + CO2 (R10124, EC 2.3.1.47). Catalysed by 8-amino-7-oxononanoate synthase: bioF1 (GCWB2_15435).
Step 2: New starting compound: Pimeloyl-CoA <=> 8-Amino-7-oxononanoate. Pimeloyl-CoA + L-Alanine <=> 8-Amino-7-oxononanoate + CoA + CO2 (R03210, EC 2.3.1.47). Catalysed by 8-amino-7-oxononanoate synthase: bioF1.
Step 3: 8-Amino-7-oxononanoate <=> 7,8-Diaminononanoate. S-Adenosyl-L-methionine + 8-Amino-7-oxononanoate <=> S-Adenosyl-4-methylthio-2-oxobutanoate + 7,8-Diaminononanoate (R03231, EC 2.6.1.62). Catalysed by adenosylmethionine---8-amino-7-oxononanoate aminotransferase: bioA (GCWB2_15440).
Step 4: 7,8-Diaminononanoate <=> Dethiobiotin. ATP + 7,8-Diaminononanoate + CO2 <=> ADP + Orthophosphate + Dethiobiotin (R03182, EC 6.3.3.3). Catalysed by dethiobiotin synthetase: bioD (GCWB2_15430).
Step 5: Dethiobiotin <=> Biotin. Dethiobiotin + Sulfur donor + 2 S-Adenosyl-L-methionine + 2 e- + 2 H+ <=> Biotin + 2 L-Methionine + 2 5'-Deoxyadenosine (R01078, EC 2.8.1.6). Catalysed by biotin synthase: bioB (GCWB2_15425).

[Reaction sequence 31]
Step 1: Sulfate <=> Adenylyl sulfate. ATP + Sulfate <=> Diphosphate + Adenylyl sulfate (R00529, EC 2.7.7.4). Catalysed by bifunctional enzyme CysN/CysC: cysNC1 (GCWB2_04250), cysNC2 (GCWB2_07790); sulfate adenylyltransferase subunit 1: cysNC3 (GCWB2_16470); sulfate adenylyltransferase subunit 2: cysD1 (GCWB2_04245), cysD2 (GCWB2_07785), cysD3 (GCWB2_16465).
Step 2: Adenylyl sulfate <=> 3'-Phosphoadenylyl sulfate. ATP + Adenylyl sulfate <=> ADP + 3'-Phosphoadenylyl sulfate (R00509, EC 2.7.1.25). Catalysed by bifunctional enzyme CysN/CysC: cysNC1, cysNC2.
Step 3: 3'-Phosphoadenylyl sulfate <=> Sulfite. Thioredoxin + 3'-Phosphoadenylyl sulfate <=> Thioredoxin disulfide + Sulfite + Adenosine 3',5'-bisphosphate (R02021, EC 1.8.4.8). Catalysed by phosphoadenosine phosphosulfate reductase: cysH (GCWB2_16460).
Step 4: Sulfite <=> Hydrogen sulfide. Hydrogen sulfide + 3 NADP+ + 3 H2O <=> Sulfite + 3 NADPH + 3 H+ (R00858, EC 1.8.1.2). Catalysed by sulfite reductase (NADPH) flavoprotein alpha-component: narB (GCWB2_07145), cysJ (GCWB2_09345). Alternatively: Hydrogen sulfide + 6 Oxidized ferredoxin + 3 H2O <=> Sulfite + 6 Reduced ferredoxin + 6 H+ (R00859, EC 1.8.7.1). Catalysed by sulfite reductase (ferredoxin): sir (GCWB2_16455).

[Reaction sequence 32]
Step 1: Acetyl-CoA <=> Malonyl-CoA. Reaction R00742 (GCWB2_18255, accA3, accD4), as in step 1 of reaction sequence 12.
Step 2: Malonyl-CoA <=> Malonyl-[acyl-carrier protein]. Reaction R01626 (fabD, GCWB2_09690), as in step 2 of reaction sequence 12.
Step 3: From the substrate of step 1: Acetyl-CoA <=> Acetyl-[acyl-carrier protein]. Acetyl-CoA + Acyl-carrier protein <=> CoA + Acetyl-[acyl-carrier protein] (R01624, EC 2.3.1.-). Catalysed by fatty acid synthase, bacteria type: GCWB2_09690.
Step 4: Acetyl-[acyl-carrier protein] + Malonyl-[acyl-carrier protein] <=> Acetoacetyl-[acp]. Reaction R04355 (fabF, GCWB2_09690), as in step 1 of reaction sequence 1.
- Alternative to steps 3-4: Acetyl-CoA + Malonyl-[acyl-carrier protein] <=> Acetoacetyl-[acp]. Acetyl-CoA + Malonyl-[acyl-carrier protein] <=> Acetoacetyl-[acp] + CoA + CO2 (R10707, EC 2.3.1.180). Catalysed by 3-oxoacyl-[acyl-carrier-protein] synthase III: fabH1 (GCWB2_06765).

[Reaction sequence 33]
Step 1: Decaprenol phosphate + UDP-N-acetyl-D-glucosamine <=> GlcNAc-pyrophosphoryldecaprenol. UDP-N-acetyl-D-glucosamine + Decaprenol phosphate <=> UMP + GlcNAc-pyrophosphoryldecaprenol (R12075, EC 2.7.8.35). Catalysed by UDP-GlcNAc:undecaprenyl-phosphate/decaprenyl-phosphate GlcNAc-1-phosphate transferase: wecA (GCWB2_09375).
Step 2: GlcNAc-pyrophosphoryldecaprenol + dTDP-L-rhamnose <=> Rhamnosyl-N-acetyl-glucosaminyl-decaprenyl diphosphate. dTDP-L-rhamnose + GlcNAc-pyrophosphoryldecaprenol <=> dTDP + Rhamnosyl-N-acetyl-glucosaminyl-decaprenyl diphosphate (R12077, EC 2.4.1.289). Catalysed by N-acetylglucosaminyl-diphospho-decaprenol L-rhamnosyltransferase: wbbL (GCWB2_09095).
Step 3: Rhamnosyl-N-acetyl-glucosaminyl-decaprenyl diphosphate + UDP-alpha-D-galactofuranose <=> Glycolipid 3. UDP-alpha-D-galactofuranose + Rhamnosyl-N-acetyl-glucosaminyl-decaprenyl diphosphate <=> UDP + Glycolipid 3 (R12078, EC 2.4.1.287). Catalysed by rhamnopyranosyl-N-acetylglucosaminyl-diphospho-decaprenol beta-1,3/1,4-galactofuranosyltransferase: glfT2 (GCWB2_01120).
Step 4: Glycolipid 3 <=> Glycolipid 4. UDP-alpha-D-galactofuranose + Glycolipid 3 <=> UDP + Glycolipid 4 (R12079, EC 2.4.1.287). Catalysed by rhamnopyranosyl-N-acetylglucosaminyl-diphospho-decaprenol beta-1,3/1,4-galactofuranosyltransferase: glfT2.
Step 5: Glycolipid 4 <=> Glycolipid 5. UDP-alpha-D-galactofuranose + Glycolipid 4 <=> UDP + Glycolipid 5 (R12080, EC 2.4.1.288). Catalysed by galactofuranosylgalactofuranosylrhamnosyl-N-acetylglucosaminyl-diphospho-decaprenol beta-1,5/1,6-galactofuranosyltransferase: glfT1 (GCWB2_00920).

[Reaction sequence 34 (genes listed for only part of it)]
Step 1: Very-long-chain acyl-CoA <=> Very-long-chain alpha-carboxyacyl-CoA. ATP + Very-long-chain acyl-CoA + HCO3- <=> ADP + Orthophosphate + Very-long-chain alpha-carboxyacyl-CoA (R13256, EC 6.4.1.-). Catalysed by acetyl-CoA/propionyl-CoA/long-chain acyl-CoA carboxylase, biotin carboxylase, biotin carboxyl carrier protein: accA3; long-chain acyl-CoA carboxylase carboxyl transferase subunit: accD1 (GCWB2_00975); propionyl-CoA/long-chain acyl-CoA carboxylase carboxyl transferase subunit: accD3 (GCWB2_09020); acyl-CoA carboxylase epsilon subunit: GCWB2_09015.
Step 2: New starting compound: Meromycolic acid <=> Meromycoloyl-[acp Pks13]. ATP + Meromycolic acid + Acyl-carrier protein <=> AMP + Diphosphate + Meromycoloyl-[acp Pks13] (R13274, EC 6.2.1.-). Catalysed by fatty acyl-AMP ligase FadD32: GCWB2_00965.
Step 3: Meromycoloyl-[acp Pks13] + Very-long-chain alpha-carboxyacyl-CoA + alpha,alpha-Trehalose <=> Trehalose mycolic-beta-ketoester. Meromycoloyl-[acp] + Very-long-chain alpha-carboxyacyl-CoA + alpha,alpha-Trehalose <=> Trehalose mycolic-beta-ketoester + CoA + CO2 + Acyl-carrier protein (R13275). Catalysed by polyketide synthase 13: ppsA1 (GCWB2_00970).
Step 4: Trehalose mycolic-beta-ketoester <=> Trehalose monomycolate. Reaction R13276. No gene is listed for this step.
Step 5: Trehalose monomycolate <=> Trehalose dimycolate. 2 Trehalose monomycolate <=> alpha,alpha-Trehalose + Trehalose dimycolate (R13277, EC 2.3.1.122). Catalysed by diacylglycerol O-acyltransferase / trehalose O-mycolyltransferase / mycolyltransferase Ag85: fbpC1 (GCWB2_00940), fbpC2 (GCWB2_00945), fbpA1 (GCWB2_01195), fbpB1 (GCWB2_01225), fbpA2 (GCWB2_03375), fbpA3 (GCWB2_03660), fbpA4 (GCWB2_04020), fbpC3 (GCWB2_04590), GCWB2_06095, fbpA6 (GCWB2_07975), fbpA8 (GCWB2_18875), fbpA9 (GCWB2_20545), fbpA11 (GCWB2_22675).
Step 6: From the product of step 4: Trehalose monomycolate <=> mAGP. Trehalose monomycolate + AGP <=> alpha,alpha-Trehalose + mAGP (R13278, EC 2.3.1.-). Catalysed by diacylglycerol O-acyltransferase / trehalose O-mycolyltransferase / mycolyltransferase Ag85: fbpC1, fbpC2, fbpA1, fbpB1, fbpA2, fbpA3, fbpA4, fbpC3, GCWB2_06095, fbpA6, fbpA8, fbpA9, fbpA11.
Step 7: From the product of step 4: Trehalose monomycolate + D-Glucose <=> Glucose monomycolate. Trehalose monomycolate + D-Glucose <=> alpha,alpha-Trehalose + Glucose monomycolate (R13280, EC 2.3.1.-). Catalysed by diacylglycerol O-acyltransferase / trehalose O-mycolyltransferase / mycolyltransferase Ag85: fbpC1, fbpC2, fbpA1, fbpB1, fbpA2, fbpA3, fbpA4, fbpC3, GCWB2_06095, fbpA6, fbpA8, fbpA9, fbpA11.

[Reaction sequence 35]
Step 1: L-Glutamate <=> 4-Aminobutanoate. L-Glutamate <=> 4-Aminobutanoate + CO2 (R00261, EC 4.1.1.15). Catalysed by glutamate decarboxylase: gadB (GCWB2_01500).
Step 2: 4-Aminobutanoate <=> Succinate semialdehyde. 4-Aminobutanoate + 2-Oxoglutarate <=> Succinate semialdehyde + L-Glutamate (R01648, EC 2.6.1.19). Catalysed by 4-aminobutyrate aminotransferase: davT (GCWB2_20400).
Step 3: Succinate semialdehyde <=> Succinate. Succinate semialdehyde + NAD+ + H2O <=> Succinate + NADH + H+ (R00713, EC 1.2.1.16). Catalysed by succinate-semialdehyde dehydrogenase / glutarate-semialdehyde dehydrogenase: gabD1 (GCWB2_00605), gabD3 (GCWB2_04945), gabD4 (GCWB2_11030), gabD6 (GCWB2_20410). Alternatively: Succinate semialdehyde + NADP+ + H2O <=> Succinate + NADPH + H+ (R00714, EC 1.2.1.16, 1.2.1.79). Catalysed by succinate-semialdehyde dehydrogenase / glutarate-semialdehyde dehydrogenase: gabD1, gabD3, gabD4, gabD6.

[Reaction sequence 36]
Step 1: L-Methionine <=> S-Adenosyl-L-methionine. Orthophosphate + Diphosphate + S-Adenosyl-L-methionine <=> ATP + L-Methionine + H2O (R00177, EC 2.5.1.6). Catalysed by S-adenosylmethionine synthetase: metK (GCWB2_13600).
Step 2: S-Adenosyl-L-methionine <=> S-Adenosyl-L-homocysteine. S-Adenosyl-L-methionine + DNA cytosine <=> S-Adenosyl-L-homocysteine + 5-Methylcytosine in DNA (R04858, EC 2.1.1.37). Catalysed by DNA (cytosine-5)-methyltransferase 1: GCWB2_12660.
Step 3: S-Adenosyl-L-homocysteine <=> L-Homocysteine. S-Adenosyl-L-homocysteine + H2O <=> Adenosine + L-Homocysteine (R00192, EC 3.13.2.1). Catalysed by adenosylhomocysteinase: ahcY (GCWB2_18555).
Step 4: L-Serine + L-Homocysteine <=> L-Cystathionine. L-Serine + L-Homocysteine <=> L-Cystathionine + H2O (R01290, EC 4.2.1.22). Catalysed by cystathionine beta-synthase: cbs (GCWB2_08065).

[Reaction sequence 37]
Step 1: IMP <=> N6-(1,2-Dicarboxyethyl)-AMP. GTP + IMP + L-Aspartate <=> GDP + Orthophosphate + N6-(1,2-Dicarboxyethyl)-AMP (R01135, EC 6.3.4.4). Catalysed by adenylosuccinate synthase: purA (GCWB2_20300).
Step 2: N6-(1,2-Dicarboxyethyl)-AMP <=> AMP. N6-(1,2-Dicarboxyethyl)-AMP <=> Fumarate + AMP (R01083, EC 4.3.2.2). Catalysed by adenylosuccinate lyase: purB.
Step 3: AMP <=> ADP. ATP + AMP <=> 2 ADP (R00127, EC 2.7.4.3). Catalysed by adenylate kinase: adk (GCWB2_18740).
Step 4: ADP <=> ATP. ATP + NDP <=> ADP + Nucleoside triphosphate (R00331, EC 2.7.4.6). Catalysed by nucleoside-diphosphate kinase: ndkA.

[Reaction sequence 38]
Step 1: alpha-D-Glucose <=> alpha-D-Glucose 6-phosphate. Reaction R01786 (glkA), as in step 1 of reaction sequence 8. Alternatively: Reaction R02189 (ppgK), as in step 1 of reaction sequence 8.
Step 2: alpha-D-Glucose 6-phosphate <=> D-Glucose 1-phosphate. D-Glucose 1-phosphate <=> alpha-D-Glucose 6-phosphate (R00959, EC 5.4.2.2). Catalysed by phosphoglucomutase: pgm (GCWB2_17870).
Step 3: D-Glucose 1-phosphate <=> UDP-glucose. UTP + D-Glucose 1-phosphate <=> Diphosphate + UDP-glucose (R00289, EC 2.7.7.9). Catalysed by UTP--glucose-1-phosphate uridylyltransferase: gtaB (GCWB2_07225).

[Reaction sequence 39]
Step 1: Choline <=> Betaine aldehyde. Choline + Oxygen <=> Betaine aldehyde + Hydrogen peroxide (R01022, EC 1.1.3.17). Catalysed by choline oxidase: codA (GCWB2_03940).
Step 2: Betaine aldehyde <=> Betaine. Betaine aldehyde + NAD+ + H2O <=> Betaine + NADH + 2 H+ (R02565, EC 1.2.1.8). Catalysed by betaine-aldehyde dehydrogenase: gbsA1 (GCWB2_03945), prr (GCWB2_08685). Alternatively: Betaine aldehyde + NADP+ + H2O <=> Betaine + NADPH + 2 H+ (R02566, EC 1.2.1.8). Catalysed by betaine-aldehyde dehydrogenase: gbsA1, prr. Alternatively: Betaine aldehyde + Oxygen + H2O <=> Betaine + Hydrogen peroxide (R08211, EC 1.1.3.17). Catalysed by choline oxidase: codA.

[Reaction sequence 40]
Step 1: Glycine + Lipoylprotein <=> [Protein]-S8-aminomethyldihydrolipoyllysine + CO2 (R03425, EC 1.4.4.2). Catalysed by glycine cleavage system P protein (glycine dehydrogenase): gcvP (GCWB2_10725).
Step 2: [Protein]-S8-aminomethyldihydrolipoyllysine + Tetrahydrofolate <=> Dihydrolipoylprotein + 5,10-Methylenetetrahydrofolate + Ammonia (R04125, EC 2.1.2.10). Catalysed by glycine cleavage system T protein (aminomethyltransferase): gcvT (GCWB2_15925).
Step 3: Dihydrolipoylprotein <=> Lipoylprotein. Dihydrolipoylprotein + NAD+ <=> Lipoylprotein + NADH + H+ (R03815, EC 1.8.1.4). Catalysed by dihydrolipoyl dehydrogenase: lpdC.
Step 4: From the substrate of step 2: Glycine + Tetrahydrofolate <=> Ammonia + 5,10-Methylenetetrahydrofolate. Glycine + Tetrahydrofolate + NAD+ <=> 5,10-Methylenetetrahydrofolate + Ammonia + CO2 + NADH + H+ (R01221, EC 1.4.1.27). Catalysed by glycine cleavage system P protein (glycine dehydrogenase): gcvP; dihydrolipoyl dehydrogenase: lpdC; glycine cleavage system T protein (aminomethyltransferase): gcvT; glycine cleavage system H protein: gcvH (GCWB2_10700).

[Reaction sequence 41]
Step 1: 3-Methyl-2-oxobutanoic acid + Acetyl-CoA <=> alpha-Isopropylmalate. alpha-Isopropylmalate + CoA <=> Acetyl-CoA + 3-Methyl-2-oxobutanoic acid + H2O (R01213, EC 2.3.3.13). Catalysed by 2-isopropylmalate synthase: leuA (GCWB2_02290).

This pathway is Metabolic pathways - Gordonia rubripertincta.
KEGG pathway gru01100
